Nucleotide metabolism - Geobacter benzoatilyticus
KEGG pathway gbz01232
Organism: Geobacter benzoatilyticus (Prokaryotes > Bacteria > Thermodesulfobacteriota > Geobacter)
The steps and any description are KEGG's general ones. This genome's genes are matched to them by orthology.
Class: Pathway map

## Guanine ribonucleotide biosynthesis, IMP => GDP,GTP (module M00050, complete in this genome)
1. IMP => Xanthosine 5'-phosphate. IMP + NAD+ + H2O <=> Xanthosine 5'-phosphate + NADH + H+ (R01130, EC 1.1.1.205). Catalysed by IMP dehydrogenase: guaB (JZM60_15580).
2. Xanthosine 5'-phosphate => GMP. ATP + Xanthosine 5'-phosphate + Ammonia <=> AMP + Diphosphate + GMP (R01230, EC 6.3.5.2). Catalysed by GMP synthase (glutamine-hydrolysing): guaA (JZM60_15575). Alternatively: ATP + Xanthosine 5'-phosphate + L-Glutamine + H2O <=> AMP + Diphosphate + GMP + L-Glutamate (R01231, EC 6.3.5.2). Catalysed by GMP synthase (glutamine-hydrolysing): guaA.
3. GMP <=> GDP. ATP + GMP <=> ADP + GDP (R00332, EC 2.7.4.8). Catalysed by guanylate kinase: gmk (JZM60_15785).
4. GDP <=> GTP. ATP + GDP <=> ADP + GTP (R00330, EC 2.7.4.6). Catalysed by nucleoside-diphosphate kinase: ndk (JZM60_10065).

## Pyrimidine ribonucleotide biosynthesis, UMP => UDP/UTP,CDP/CTP (module M00052, complete in this genome)
1. UMP <=> UDP. ATP + UMP <=> ADP + UDP (R00158, EC 2.7.4.22). Catalysed by uridylate kinase: JZM60_11550.
2. UDP <=> UTP. ATP + UDP <=> ADP + UTP (R00156, EC 2.7.4.6). Catalysed by nucleoside-diphosphate kinase: ndk.
3. UTP => CTP. ATP + UTP + Ammonia <=> ADP + Orthophosphate + CTP (R00571, EC 6.3.4.2). Catalysed by CTP synthase: JZM60_11670. Alternatively: ATP + UTP + L-Glutamine + H2O <=> ADP + Orthophosphate + CTP + L-Glutamate (R00573, EC 6.3.4.2). Catalysed by CTP synthase: JZM60_11670.
4. CTP <=> CDP. ATP + CDP <=> ADP + CTP (R00570, EC 2.7.4.6). Catalysed by nucleoside-diphosphate kinase: ndk.

## Adenine ribonucleotide biosynthesis, IMP => ADP,ATP (module M00049, complete in this genome)
1. IMP => N6-(1,2-Dicarboxyethyl)-AMP. GTP + IMP + L-Aspartate <=> GDP + Orthophosphate + N6-(1,2-Dicarboxyethyl)-AMP (R01135, EC 6.3.4.4). Catalysed by adenylosuccinate synthase: JZM60_04310.
2. N6-(1,2-Dicarboxyethyl)-AMP => AMP. N6-(1,2-Dicarboxyethyl)-AMP <=> Fumarate + AMP (R01083, EC 4.3.2.2). Catalysed by adenylosuccinate lyase: JZM60_13625.
3. AMP <=> ADP. ATP + AMP <=> 2 ADP (R00127, EC 2.7.4.3). Catalysed by adenylate kinase: JZM60_08865.
4. ADP <=> ATP. ATP + NDP <=> ADP + Nucleoside triphosphate (R00331, EC 2.7.4.6). Catalysed by nucleoside-diphosphate kinase: ndk.

## Deoxyribonucleotide biosynthesis, ADP/GDP/CDP/UDP => dATP/dGTP/dCTP/dUTP (module M00053, partly present)
1. ADP => dADP. dADP + Thioredoxin disulfide + H2O <=> Thioredoxin + ADP (R02017, EC 1.17.4.1). Catalysed by ribonucleoside-diphosphate reductase alpha chain: JZM60_11775.
2. dADP <=> dATP. ATP + dADP <=> ADP + dATP (R01137, EC 2.7.4.6). Catalysed by nucleoside-diphosphate kinase: ndk.
3. New starting compound: GDP => dGDP. dGDP + Thioredoxin disulfide + H2O <=> GDP + Thioredoxin (R02019, EC 1.17.4.1). Catalysed by ribonucleoside-diphosphate reductase alpha chain: JZM60_11775.
4. dGDP <=> dGTP. ATP + dGDP <=> ADP + dGTP (R01857, EC 2.7.4.6). Catalysed by nucleoside-diphosphate kinase: ndk.
5. New starting compound: CDP => dCDP. dCDP + Thioredoxin disulfide + H2O <=> Thioredoxin + CDP (R02024, EC 1.17.4.1). Catalysed by ribonucleoside-diphosphate reductase alpha chain: JZM60_11775.
6. dCDP <=> dCTP. ATP + dCDP <=> ADP + dCTP (R02326, EC 2.7.4.6). Catalysed by nucleoside-diphosphate kinase: ndk.
7. New starting compound: UDP <=> dUDP. dUDP + Thioredoxin disulfide + H2O <=> Thioredoxin + UDP (R02018, EC 1.17.4.1). Catalysed by ribonucleoside-diphosphate reductase alpha chain: JZM60_11775.
8. dUDP <=> dUTP. ATP + dUDP <=> ADP + dUTP (R02331, EC 2.7.4.6). Catalysed by nucleoside-diphosphate kinase: ndk.

## Pyrimidine deoxyribonucleotide biosynthesis, UDP => dTTP (module M00938, partly present)
1. UDP <=> dUDP. Reaction R02018 (JZM60_11775), as in step 7 of module M00053.
2. dUDP <=> dUTP. Reaction R02331 (ndk), as in step 8 of module M00053.
3. dUTP => dUMP. dUTP + H2O <=> dUMP + Diphosphate (R02100, EC 3.6.1.23). Catalysed by dUTP diphosphatase: dut (JZM60_13740).
4. dUMP => dTMP. 5,10-Methylenetetrahydrofolate + dUMP + NADPH + H+ <=> Tetrahydrofolate + dTMP + NADP+ (R06613, EC 2.1.1.148). Catalysed by thymidylate synthase (FAD): JZM60_07555.
5. dTMP => dTDP. ATP + dTMP <=> ADP + dTDP (R02094, EC 2.7.4.9). Catalysed by dTMP kinase: JZM60_04260, JZM60_15740.
6. dTDP <=> dTTP. ATP + dTDP <=> ADP + dTTP (R02093, EC 2.7.4.6). Catalysed by nucleoside-diphosphate kinase: ndk.

## Adenine ribonucleotide degradation, AMP => Urate (module M00958, partly present)
1. AMP => IMP. Reaction R00181. No gene is listed for this step.
2. IMP => Inosine. IMP + H2O <=> Inosine + Orthophosphate (R01126, EC 3.1.3.5, 3.1.3.-). Catalysed by 5'-nucleotidase: JZM60_06410; 5'/3'-nucleotidase: surE (JZM60_12480); GMP/IMP 5'-nucleotidase: JZM60_13305.
3. From the substrate of step 1: AMP => Adenosine. AMP + H2O <=> Adenosine + Orthophosphate (R00183, EC 3.1.3.5). Catalysed by 5'-nucleotidase: JZM60_06410; 5'/3'-nucleotidase: surE.
4. Adenosine => Inosine. Adenosine + H2O <=> Inosine + Ammonia (R01560, EC 3.5.4.4). Catalysed by purine-nucleoside/S-methyl-5'-thioadenosine phosphorylase / adenosine deaminase: pgeF (JZM60_06175).
5. Inosine <=> Hypoxanthine. Inosine + Orthophosphate <=> Hypoxanthine + alpha-D-Ribose 1-phosphate (R01863, EC 2.4.2.1). Catalysed by purine-nucleoside/S-methyl-5'-thioadenosine phosphorylase / adenosine deaminase: pgeF; purine/pyrimidine-nucleoside phosphorylase: JZM60_14640.
6. Hypoxanthine => Xanthine. Reaction R01768 or R01769. No gene is listed for this step.
7. Xanthine => Urate. Reaction R02103 or R02107. No gene is listed for this step.

## Guanine ribonucleotide degradation, GMP => Urate (module M00959, partly present)
1. GMP => Guanosine. GMP + H2O <=> Guanosine + Orthophosphate (R01227, EC 3.1.3.5, 3.1.3.-). Catalysed by 5'-nucleotidase: JZM60_06410; 5'/3'-nucleotidase: surE; GMP/IMP 5'-nucleotidase: JZM60_13305.
2. Guanosine <=> Guanine. Guanosine + Orthophosphate <=> Guanine + alpha-D-Ribose 1-phosphate (R02147, EC 2.4.2.1). Catalysed by purine-nucleoside/S-methyl-5'-thioadenosine phosphorylase / adenosine deaminase: pgeF; purine/pyrimidine-nucleoside phosphorylase: JZM60_14640.
3. Guanine => Xanthine. Reaction R01676. No gene is listed for this step.
4. Xanthine => Urate. Reaction R02103 or R02107. No gene is listed for this step.

## Further reactions
* Adenine <=> AMP. AMP + Diphosphate <=> Adenine + 5-Phospho-alpha-D-ribose 1-diphosphate (R00190, EC 2.4.2.7). Catalysed by adenine phosphoribosyltransferase: JZM60_12495.
* Hypoxanthine => IMP. IMP + Diphosphate <=> Hypoxanthine + 5-Phospho-alpha-D-ribose 1-diphosphate (R01132, EC 2.4.2.8). Catalysed by hypoxanthine phosphoribosyltransferase: JZM60_09935.
* dGTP => Deoxyguanosine. dGTP + H2O <=> Deoxyguanosine + Triphosphate (R01856, EC 3.1.5.1). Catalysed by dGTPase: JZM60_14715.
* dGMP => Deoxyguanosine. dGMP + H2O <=> Deoxyguanosine + Orthophosphate (R01968, EC 3.1.3.5). Catalysed by 5'-nucleotidase: JZM60_06410; 5'/3'-nucleotidase: surE.
* Guanine => GMP. GMP + Diphosphate <=> Guanine + 5-Phospho-alpha-D-ribose 1-diphosphate (R01229, EC 2.4.2.8). Catalysed by hypoxanthine phosphoribosyltransferase: JZM60_09935.
* dGMP <=> dGDP. ATP + dGMP <=> ADP + dGDP (R02090, EC 2.7.4.8). Catalysed by guanylate kinase: gmk.
* Uracil => UMP. UMP + Diphosphate <=> Uracil + 5-Phospho-alpha-D-ribose 1-diphosphate (R00966, EC 2.4.2.9). Catalysed by pyrimidine operon attenuation protein / uracil phosphoribosyltransferase: pyrR (JZM60_14690).
* UMP => Uridine. UMP + H2O <=> Uridine + Orthophosphate (R00963, EC 3.1.3.5). Catalysed by 5'-nucleotidase: JZM60_06410; 5'/3'-nucleotidase: surE.
* Uridine <=> Uracil. Uridine + Orthophosphate <=> Uracil + alpha-D-Ribose 1-phosphate (R01876, EC 2.4.2.2). Catalysed by purine/pyrimidine-nucleoside phosphorylase: JZM60_14640.
* CMP => Cytidine. CMP + H2O <=> Cytidine + Orthophosphate (R00511, EC 3.1.3.5). Catalysed by 5'-nucleotidase: JZM60_06410; 5'/3'-nucleotidase: surE.
* CMP <=> CDP. ATP + CMP <=> ADP + CDP (R00512, EC 2.7.4.25). Catalysed by CMP/dCMP kinase: JZM60_00630.
* Cytidine <=> Cytosine. Cytidine + Orthophosphate <=> Cytosine + alpha-D-Ribose 1-phosphate (R02296, EC 2.4.2.2). Catalysed by purine/pyrimidine-nucleoside phosphorylase: JZM60_14640.
* dCMP => dUMP. dCMP + H2O <=> dUMP + Ammonia (R01663, EC 3.5.4.12). Catalysed by dCMP deaminase: JZM60_13265.
* dUMP => dUDP. ATP + dUMP <=> ADP + dUDP (R02098, EC 2.7.4.9). Catalysed by dTMP kinase: JZM60_04260, JZM60_15740.
* dUMP => Deoxyuridine. dUMP + H2O <=> Deoxyuridine + Orthophosphate (R02102, EC 3.1.3.5). Catalysed by 5'-nucleotidase: JZM60_06410; 5'/3'-nucleotidase: surE.
* dCMP => Deoxycytidine. dCMP + H2O <=> Deoxycytidine + Orthophosphate (R01664, EC 3.1.3.5). Catalysed by 5'-nucleotidase: JZM60_06410; 5'/3'-nucleotidase: surE.
* dCMP <=> dCDP. ATP + dCMP <=> ADP + dCDP (R01665, EC 2.7.4.25). Catalysed by CMP/dCMP kinase: JZM60_00630.
* dTMP => Thymidine. dTMP + H2O <=> Thymidine + Orthophosphate (R01569, EC 3.1.3.5). Catalysed by 5'-nucleotidase: JZM60_06410; 5'/3'-nucleotidase: surE.
* Thymidine <=> Thymine. Thymidine + Orthophosphate <=> Thymine + 2-Deoxy-D-ribose 1-phosphate (R01570, EC 2.4.2.2). Catalysed by purine/pyrimidine-nucleoside phosphorylase: JZM60_14640.
* dTTP => dTMP. dTTP + H2O <=> dTMP + Diphosphate (R11323, EC 3.6.1.9, 3.6.1.-). Catalysed by nucleoside triphosphate diphosphatase: mazG (JZM60_16100); nucleoside triphosphate pyrophosphatase: maf (JZM60_00480).
* Adenosine <=> Adenine. Adenosine + Orthophosphate <=> Adenine + alpha-D-Ribose 1-phosphate (R01561, EC 2.4.2.1). Catalysed by purine-nucleoside/S-methyl-5'-thioadenosine phosphorylase / adenosine deaminase: pgeF; purine/pyrimidine-nucleoside phosphorylase: JZM60_14640.
* Xanthine => Xanthosine 5'-phosphate. Xanthosine 5'-phosphate + Diphosphate <=> Xanthine + 5-Phospho-alpha-D-ribose 1-diphosphate (R02142, EC 2.4.2.8). Catalysed by hypoxanthine phosphoribosyltransferase: JZM60_09935.
* Xanthosine 5'-phosphate => Xanthosine. Xanthosine 5'-phosphate + H2O <=> Xanthosine + Orthophosphate (R02719, EC 3.1.3.5). Catalysed by 5'-nucleotidase: JZM60_06410; 5'/3'-nucleotidase: surE.
* Xanthosine <=> Xanthine. Xanthosine + Orthophosphate <=> Xanthine + alpha-D-Ribose 1-phosphate (R02297, EC 2.4.2.1). Catalysed by purine/pyrimidine-nucleoside phosphorylase: JZM60_14640.
* ATP => AMP. ATP + H2O <=> AMP + Diphosphate (R00087, EC 3.6.1.9). Catalysed by nucleoside triphosphate diphosphatase: mazG.
* GTP => GMP. GTP + H2O <=> GMP + Diphosphate (R00426, EC 3.6.1.9). Catalysed by nucleoside triphosphate diphosphatase: mazG.
* UTP => UMP. UTP + H2O <=> UMP + Diphosphate (R00662, EC 3.6.1.9, 3.6.1.-). Catalysed by nucleoside triphosphate diphosphatase: mazG; nucleoside triphosphate pyrophosphatase: maf.
* CTP => CMP. CTP + H2O <=> CMP + Diphosphate (R00515, EC 3.6.1.9, 3.6.1.-). Catalysed by nucleoside triphosphate diphosphatase: mazG; nucleoside triphosphate pyrophosphatase: maf.
* XTP => Xanthosine 5'-phosphate. XTP + H2O <=> Xanthosine 5'-phosphate + Diphosphate (R02720, EC 3.6.1.66). Catalysed by XTP/dITP diphosphohydrolase: JZM60_14240.
* dIDP <=> dITP. ATP + dIDP <=> ADP + dITP (R03530, EC 2.7.4.6). Catalysed by nucleoside-diphosphate kinase: ndk.
* dITP => 2'-Deoxyinosine 5'-phosphate. dITP + H2O <=> 2'-Deoxyinosine 5'-phosphate + Diphosphate (R03531, EC 3.6.1.66). Catalysed by XTP/dITP diphosphohydrolase: JZM60_14240.
* 2'-Deoxyinosine 5'-phosphate => Deoxyinosine. 2'-Deoxyinosine 5'-phosphate + H2O <=> Deoxyinosine + Orthophosphate (R12958, EC 3.1.3.5). Catalysed by 5'-nucleotidase: JZM60_06410; 5'/3'-nucleotidase: surE.
* IDP <=> ITP. ATP + IDP <=> ADP + ITP (R00722, EC 2.7.4.6). Catalysed by nucleoside-diphosphate kinase: ndk.
* dAMP <=> dADP. ATP + dAMP <=> ADP + dADP (R01547, EC 2.7.4.3). Catalysed by adenylate kinase: JZM60_08865.
* dAMP => Deoxyadenosine. dAMP + H2O <=> Deoxyadenosine + Orthophosphate (R02088, EC 3.1.3.5). Catalysed by 5'-nucleotidase: JZM60_06410; 5'/3'-nucleotidase: surE.

## Modules complete in this genome
* Adenine ribonucleotide biosynthesis, IMP => ADP,ATP (M00049)
* Guanine ribonucleotide biosynthesis, IMP => GDP,GTP (M00050)
* Pyrimidine ribonucleotide biosynthesis, UMP => UDP/UTP,CDP/CTP (M00052)
